KBase model GCF_000828675.1: Nicotinate and nicotinamide metabolism
Organism: Thermotoga profunda AZM34c06
13 reactions and 9 genes.
The model file names no subsystems; reactions are grouped by the subsystem or pathway that their identifiers have in BiGG, VMH, KEGG or MetaCyc, so a group may be only a fragment of its pathway.

reaction | equation | compartment | EC | gene rule | PMID
rxn01670_c0: Nicotinamide ribonucleotide phosphohydrolase | H2O + Nicotinamide ribonucleotide => Phosphate + N-Ribosylnicotinamide | cytosol | 3.1.3.5 | TSP02S_RS07060 and TSP02S_RS03750 | -
rxn01646_c0: N-Ribosylnicotinamide:orthophosphate ribosyltransferase | Phosphate + N-Ribosylnicotinamide <=> H+ + Nicotinamide + Ribose 1-phosphate | cytosol | 2.4.2.1 | TSP02S_RS03780 | -
rxn00938_c0: Nicotinamide amidohydrolase | H2O + Nicotinamide => NH3 + Niacin | cytosol | 3.5.1.19, 3.5.1.4 | TSP02S_RS04700 | -
rxn01647_c0: Nicotinate D-ribonucleoside:orthophosphate ribosyltransferase | Phosphate + Nicotinate D-ribonucleoside <=> H+ + Niacin + Ribose 1-phosphate | cytosol | 2.4.2.1 | TSP02S_RS03780 | -
rxn01265_c0: Nicotinate D-ribonucleotide:diphosphate phosphoribosyltransferase | PPi + Nicotinate ribonucleotide <=> PRPP + Niacin | cytosol | 2.4.2.11 | TSP02S_RS04705 | -
rxn02402_c0: Nicotinate-nucleotide:pyrophosphate phosphoribosyltransferase (carboxylating) | H+ + PRPP + Quinolinate => CO2 + PPi + Nicotinate ribonucleotide | cytosol | 2.4.2.19 | - | -
rxn02400_c0: Nicotinate D-ribonucleotide phosphohydrolase | H2O + Nicotinate ribonucleotide => Phosphate + Nicotinate D-ribonucleoside | cytosol | 3.1.3.5 | TSP02S_RS07060 and TSP02S_RS03750 | -
rxn02155_c0: ATP:nicotinamide-nucleotide adenylyltransferase | ATP + Nicotinate ribonucleotide <=> PPi + Deamido-NAD | cytosol | 2.7.7.1, 2.7.7.18 | TSP02S_RS08365 | -
rxn00190_c0: Deamido-NAD+:L-glutamine amido-ligase (AMP-forming) | H2O + ATP + L-Glutamine + Deamido-NAD => NAD + PPi + AMP + L-Glutamate + 2 H+ | cytosol | 6.3.5.1 | TSP02S_RS09965 | -
rxn00138_c0: deamido-NAD+:ammonia ligase (AMP-forming) | ATP + NH3 + Deamido-NAD => NAD + PPi + AMP + 2 H+ | cytosol | 6.3.1.5, 6.3.5.1 | TSP02S_RS09965 and TSP02S_RS09875 | -
rxn00077_c0: ATP:NAD+ 2'-phosphotransferase | ATP + NAD <=> NADP + ADP + H+ | cytosol | 2.7.1.23 | TSP02S_RS05975 | -
rxn00338_c0: L-aspartate:oxygen oxidoreductase | O2 + L-Aspartate => H2O2 + H+ + Iminoaspartate | cytosol | 1.4.3.16 | - | -
rxn02988_c0: glycerone phosphate:iminosuccinate alkyltransferase (cyclizing) | Glycerone-phosphate + Iminoaspartate => 2 H2O + Phosphate + Quinolinate | cytosol | 2.5.1.72 | - | -